Sulfur metabolism in an organism or community that the file does not name
Subsystem of bin34_IDBA_re-assembly_contigs.fa_assembly.RAST.mdl (vicru93/Community-scale-metabolic-modelling-in-AD), a genome-scale metabolic model of an organism or community that the file does not name. It holds 7 reactions and 16 genes.
The model file names no subsystems; reactions are grouped by the subsystem or pathway that their identifiers have in BiGG, VMH, KEGG or MetaCyc, so a group may be only a fragment of its pathway.

1. thiosulfate:cyanide sulfurtranserase, EC 2.8.1.1
   HCN + H2S2O3 ⇌ H+ + Sulfite + Thiocyanate  (cytosol)
   Genes: bin34_IDBA_re-assembly_contigs.fa_assembly.RAST.CDS.478 and bin34_IDBA_re-assembly_contigs.fa_assembly.RAST.CDS.478_mRNA

2. Hydrogen-sulfide:ferredoxin oxidoreductase, EC 1.8.7.1
   6 H+ + Sulfite + 6 Reducedferredoxin → 3 H2O + H2S + 6 Oxidizedferredoxin  (cytosol)
   Genes: bin34_IDBA_re-assembly_contigs.fa_assembly.RAST.CDS.2099_mRNA and bin34_IDBA_re-assembly_contigs.fa_assembly.RAST.CDS.372 and bin34_IDBA_re-assembly_contigs.fa_assembly.RAST.CDS.2099 and bin34_IDBA_re-assembly_contigs.fa_assembly.RAST.CDS.372_mRNA

3. sulfide:quinone oxidoreductase, EC 1.8.5.-
   H2S + C15602 ⇌ (Sulfide)n + Reduced quinone  (cytosol)
   Genes: bin34_IDBA_re-assembly_contigs.fa_assembly.RAST.CDS.1875_mRNA and bin34_IDBA_re-assembly_contigs.fa_assembly.RAST.CDS.1875

4. 3'-Phospho-5'-adenylyl sulfate 3'-phosphohydrolase, EC 3.1.3.7
   H2O + 3-phosphoadenylylsulfate → Phosphate + APS  (cytosol)
   Genes: bin34_IDBA_re-assembly_contigs.fa_assembly.RAST.CDS.1995 and bin34_IDBA_re-assembly_contigs.fa_assembly.RAST.CDS.390 and bin34_IDBA_re-assembly_contigs.fa_assembly.RAST.CDS.390_mRNA and bin34_IDBA_re-assembly_contigs.fa_assembly.RAST.CDS.1995_mRNA

5. AMP,sulfite:thioredoxin-disulfide oxidoreductase(adenosine-5'-phosphosulfate-forming), EC 1.8.4.10
   APS + trdrd → AMP + H+ + Sulfite + trdox  (cytosol)
   Genes: bin34_IDBA_re-assembly_contigs.fa_assembly.RAST.CDS.371_mRNA and bin34_IDBA_re-assembly_contigs.fa_assembly.RAST.CDS.371

6. adenosine 3',5'-bisphosphate,sulfite:oxidized-thioredoxin oxidoreductase (3'-phosphoadenosine-5'-phosphosulfate -forming), EC 1.8.4.8
   3-phosphoadenylylsulfate + trdrd → Adenosine 3-5-bisphosphate + H+ + Sulfite + trdox  (cytosol)
   Genes: (bin34_IDBA_re-assembly_contigs.fa_assembly.RAST.CDS.1019 and bin34_IDBA_re-assembly_contigs.fa_assembly.RAST.CDS.1123) or (bin34_IDBA_re-assembly_contigs.fa_assembly.RAST.CDS.371_mRNA and bin34_IDBA_re-assembly_contigs.fa_assembly.RAST.CDS.371)

7. Sulfite:ferricytochrome-c oxidoreductase, EC 1.8.2.1
   Sulfate + 3 H+ + 2 Cytochrome c2+ → H2O + Sulfite + 2 Cytochrome c3+  (cytosol)

Genes: bin34_IDBA_re-assembly_contigs.fa_assembly.RAST.CDS.371_mRNA, bin34_IDBA_re-assembly_contigs.fa_assembly.RAST.CDS.371, bin34_IDBA_re-assembly_contigs.fa_assembly.RAST.CDS.478, bin34_IDBA_re-assembly_contigs.fa_assembly.RAST.CDS.478_mRNA, bin34_IDBA_re-assembly_contigs.fa_assembly.RAST.CDS.1995, bin34_IDBA_re-assembly_contigs.fa_assembly.RAST.CDS.390, bin34_IDBA_re-assembly_contigs.fa_assembly.RAST.CDS.390_mRNA, bin34_IDBA_re-assembly_contigs.fa_assembly.RAST.CDS.1995_mRNA, bin34_IDBA_re-assembly_contigs.fa_assembly.RAST.CDS.1019, bin34_IDBA_re-assembly_contigs.fa_assembly.RAST.CDS.1123, bin34_IDBA_re-assembly_contigs.fa_assembly.RAST.CDS.2099_mRNA, bin34_IDBA_re-assembly_contigs.fa_assembly.RAST.CDS.372, bin34_IDBA_re-assembly_contigs.fa_assembly.RAST.CDS.2099, bin34_IDBA_re-assembly_contigs.fa_assembly.RAST.CDS.372_mRNA, bin34_IDBA_re-assembly_contigs.fa_assembly.RAST.CDS.1875_mRNA, bin34_IDBA_re-assembly_contigs.fa_assembly.RAST.CDS.1875